Carnobacterium_maltaromaticum_A40_bc84__testmultiplegenomes.RAST.fbamodel (TheMEMOLab/SalmonMicrobialGenomeAtlas_SMGA): Glycerolipid metabolism
Organism: Carnobacterium maltaromaticum
3 reactions and 11 genes.
The model file names no subsystems; reactions are grouped by the subsystem or pathway that their identifiers have in BiGG, VMH, KEGG or MetaCyc, so a group may be only a fragment of its pathway.

1. glycerol NAD plus 2 oxidoreductase (rxn00762_c0), EC 1.1.1.6
   NAD + Glycerol ⇌ NADH + H+ + Glycerone  (cytosol_0)
   Genes: Carnobacterium_maltaromaticum_A40_bc84__testmultiplegenomes.RAST.CDS.4173 or Carnobacterium_maltaromaticum_A40_bc84__testmultiplegenomes.RAST.CDS.361

2. ATP:glycerol 3-phosphotransferase (rxn00615_c0), EC 2.7.1.30
   ATP + Glycerol → ADP + H+ + Glycerol-3-phosphate  (cytosol_0)
   Genes: Carnobacterium_maltaromaticum_A40_bc84__testmultiplegenomes.RAST.CDS.1228 or Carnobacterium_maltaromaticum_A40_bc84__testmultiplegenomes.RAST.CDS.1227 or Carnobacterium_maltaromaticum_A40_bc84__testmultiplegenomes.RAST.CDS.74 or Carnobacterium_maltaromaticum_A40_bc84__testmultiplegenomes.RAST.CDS.73

3. Glycerol:NAD+ oxidoreductase (rxn00763_c0), EC 1.1.1.-, 1.1.1.1, 1.1.1.21
   NAD + Glycerol ⇌ NADH + H+ + D-Glyceraldehyde  (cytosol_0)
   Genes: Carnobacterium_maltaromaticum_A40_bc84__testmultiplegenomes.RAST.CDS.1722 or Carnobacterium_maltaromaticum_A40_bc84__testmultiplegenomes.RAST.CDS.166 or Carnobacterium_maltaromaticum_A40_bc84__testmultiplegenomes.RAST.CDS.515 or Carnobacterium_maltaromaticum_A40_bc84__testmultiplegenomes.RAST.CDS.621 or Carnobacterium_maltaromaticum_A40_bc84__testmultiplegenomes.RAST.CDS.2367

Genes: Carnobacterium_maltaromaticum_A40_bc84__testmultiplegenomes.RAST.CDS.4173, Carnobacterium_maltaromaticum_A40_bc84__testmultiplegenomes.RAST.CDS.361, Carnobacterium_maltaromaticum_A40_bc84__testmultiplegenomes.RAST.CDS.1228, Carnobacterium_maltaromaticum_A40_bc84__testmultiplegenomes.RAST.CDS.1227, Carnobacterium_maltaromaticum_A40_bc84__testmultiplegenomes.RAST.CDS.74, Carnobacterium_maltaromaticum_A40_bc84__testmultiplegenomes.RAST.CDS.73, Carnobacterium_maltaromaticum_A40_bc84__testmultiplegenomes.RAST.CDS.1722, Carnobacterium_maltaromaticum_A40_bc84__testmultiplegenomes.RAST.CDS.166, Carnobacterium_maltaromaticum_A40_bc84__testmultiplegenomes.RAST.CDS.515, Carnobacterium_maltaromaticum_A40_bc84__testmultiplegenomes.RAST.CDS.621, Carnobacterium_maltaromaticum_A40_bc84__testmultiplegenomes.RAST.CDS.2367